One subsystem of Path2Models BMID000000140279, a genome-scale metabolic model of Mycobacterium bovis BCG str. Mexico: 27 reactions and 60 genes.
The model assigns no subsystems; reactions are grouped by the KEGG pathway of their KEGG reaction, so a group may be only a fragment of its pathway. Arrows are two-way because the pipeline did not curate directions.

- H2O + L-cystathionine dizwitterion <=> homocysteine zwitterion + L-serine in the intracellular. L-serine hydro-lyase (adding homocysteine; L-cystathionine-forming) (EC 4.2.1.22), encoded by BCGMEX_1107 or MetaCyc_GJXR_884_MONOMER or MetaCyc_GJXR_1124_MONOMER or MetaCyc_GJXR_1391_MONOMER or MetaCyc_GJXR_2373_MONOMER. KEGG R01290.
- homocysteine zwitterion + betaine <=> N,N-dimethylglycine zwitterion + L-methionine zwitterion in the intracellular. Trimethylaminoacetate:L-homosysteine S-methyltransferase (EC 2.1.1.5), encoded by BCGMEX_1166c or BCGMEX_2126c or BCGMEX_2468. KEGG R02821.
- H2O + O-phospho-L-serine <=> L-serine + phosphate in the intracellular. O-phospho-L-serine phosphohydrolase (EC 3.1.3.2, 3.1.3.26, 3.1.3.3, 3.1.3.8), encoded by BCGMEX_3063c or MetaCyc_GJXR_523_MONOMER or MetaCyc_GJXR_3103_MONOMER. KEGG R00582.
- (6R)-5,10-methylenetetrahydrofolate + H2O + glycine <=> L-serine + (6S)-5,6,7,8-tetrahydrofolate in the intracellular. 5,10-Methylenetetrahydrofolate:glycine hydroxymethyltransferase (EC 2.1.2.1), encoded by BCGMEX_0072c or BCGMEX_1125 or BCGMEX_2214c or MetaCyc_GJXR_75_MONOMER or MetaCyc_GJXR_1142_MONOMER. KEGG R00945.
- NH4(+) + pyruvate <=> L-serine in the intracellular. L-serine ammonia-lyase (EC 4.2.1.13, 4.3.1.15, 4.3.1.17, 4.3.1.19), encoded by BCGMEX_0071c or BCGMEX_1583 or MetaCyc_GJXR_74_MONOMER. KEGG R00220.
- H(+) + CMP + 3-sn-phosphatidyl-L-serine <=> a CDP-diacylglycerol + L-serine in the intracellular. CDP-diacylglycerol:L-serine 3-phosphatidyltransferase (EC 2.7.8.8), encoded by BCGMEX_0446c or MetaCyc_GJXR_450_MONOMER. KEGG R01800.
- H2O + D-glyceraldehyde 3-phosphate + L-tryptophan zwitterion <=> L-serine + (1S,2R)-1-C-(indol-3-yl)glycerol 3-phosphate(2-) in the intracellular. L-serine hydro-lyase [adding 1-C-(indol-3-yl)glycerol 3-phosphate; L-tryptophan and glyceraldehyde-3-phosphate-forming] (EC 4.2.1.20), encoded by BCGMEX_1622 or BCGMEX_1623 or MetaCyc_GJXR_1644_MONOMER. KEGG R02722.
- H2O + L-cysteine zwitterion <=> H(+) + L-serine + hydrogen sulfide in the intracellular. L-serine hydro-lyase (adding hydrogen sulfide, L-cysteine-forming) (EC 4.2.1.22, 4.4.1.1), encoded by BCGMEX_1107. KEGG R00891.
- L-serine + glyoxylate <=> glycine + 3-hydroxypyruvate in the intracellular. L-Serine:glyoxylate aminotransferase (EC 2.6.1.45), encoded by BCGMEX_0072c or BCGMEX_1125. KEGG R00588.
- CO(2) + S(8)-aminomethyldihydrolipoylprotein <=> glycine + lipoylprotein in the intracellular. glycine:lipoylprotein oxidoreductase (decarboxylating and acceptor-aminomethylating) (EC 1.4.4.2), encoded by BCGMEX_1848. KEGG R03425.
- H(+) + NADH(2-) + lipoylprotein <=> dihydrolipoylprotein + NAD(+) in the intracellular. dihydrolipoylprotein:NAD+ oxidoreductase (EC 1.8.1.4), encoded by BCGMEX_0473 or BCGMEX_0819c or BCGMEX_3365c. KEGG R03815.
- NH4(+) + dihydrolipoylprotein + (6R)-5,10-methylenetetrahydrofolate <=> (6S)-5,6,7,8-tetrahydrofolate + S(8)-aminomethyldihydrolipoylprotein in the intracellular. S-aminomethyldihydrolipoylprotein:(6S)-tetrahydrofolate aminomethyltransferase (ammonia-forming) (EC 2.1.2.10), encoded by BCGMEX_2214c or BCGMEX_0072c or BCGMEX_1125. KEGG R04125.
- H(+) + NADH(2-) + 3-phospho-hydroxypyruvate <=> 3-phospho-D-glycerate + NAD(+) in the intracellular. 3-Phospho-D-glycerate:NAD+ 2-oxidoreductase (EC 1.1.1.95), encoded by BCGMEX_0749c or BCGMEX_3013c or MetaCyc_GJXR_757_MONOMER or MetaCyc_GJXR_3053_MONOMER. KEGG R01513.
- 3-phospho-D-glycerate <=> 2-phospho-D-glycerate in the intracellular. 2-Phospho-D-glycerate 2,3-phosphomutase (EC 5.4.2.1, 5.4.2.4), encoded by BCGMEX_0501 or BCGMEX_2234c or BCGMEX_2425c or BCGMEX_3239 or BCGMEX_3332 or BCGMEX_3901c or MetaCyc_GJXR_505_MONOMER or MetaCyc_GJXR_2454_MONOMER or MetaCyc_GJXR_3282_MONOMER or MetaCyc_GJXR_3375_MONOMER or MetaCyc_GJXR_3951_MONOMER. KEGG R01518.
- H(+) + 2-phospho-D-glycerate + ADP <=> D-glycerate + ATP in the intracellular. ATP:(R)-glycerate 2-phosphotransferase (EC 2.7.1.165, 2.7.1.31), encoded by MetaCyc_GJXR_2233_MONOMER. KEGG R08572.
- H(+) + 3-phospho-D-glycerate + ADP <=> D-glycerate + ATP in the intracellular. ATP:(R)-glycerate 3-phosphotransferase (EC 2.7.1.31), encoded by BCGMEX_2208c. KEGG R01514.
- H(+) + NADH(2-) + L-aspartate 4-semialdehyde <=> L-homoserine zwitterion + NAD(+) in the intracellular. L-Homoserine:NAD+ oxidoreductase (EC 1.1.1.3), encoded by BCGMEX_1326. KEGG R01773.
- H(+) + O-phosphonato-L-homoserine(2-) + ADP <=> ATP + L-homoserine zwitterion in the intracellular. ATP:L-homoserine O-phosphotransferase (EC 2.7.1.39), encoded by BCGMEX_1328 or MetaCyc_GJXR_1346_MONOMER. KEGG R01771.
- H(+) + L-aspartate 4-semialdehyde + NADPH <=> L-homoserine zwitterion + NADP(+) in the intracellular. L-homoserine:NADP+ oxidoreductase (EC 1.1.1.3), encoded by BCGMEX_1326 or MetaCyc_GJXR_1344_MONOMER. KEGG R01775.
- H(+) + 4-phosphonato-L-aspartic acid(2-) + NADPH <=> L-aspartate 4-semialdehyde + NADP(+) + phosphate in the intracellular. L-Aspartate-4-semialdehyde:NADP+ oxidoreductase (phosphorylating) (EC 1.2.1.11), encoded by BCGMEX_3769c or MetaCyc_GJXR_3814_MONOMER. KEGG R02291.
- 2 H(+) + NADH(2-) + L-2-amino-3-oxobutanoate <=> L-threonine zwitterion + NAD(+) in the intracellular. L-threonine:NAD+ oxidoreductase (EC 1.1.1.103), encoded by MetaCyc_GJXR_2292_MONOMER. KEGG R01465.
- NH4(+) + 2-oxobutanoate <=> L-threonine zwitterion in the intracellular. L-threonine ammonia-lyase (2-oxobutanoate-forming) (EC 4.3.1.19), encoded by BCGMEX_1583 or MetaCyc_GJXR_74_MONOMER or MetaCyc_GJXR_1605_MONOMER. KEGG R00996.
- O-phosphonato-L-homoserine(2-) + H2O <=> L-threonine zwitterion + phosphate in the intracellular. O-phospho-L-homoserine phosphate-lyase (adding water;L-threonine-forming) (EC 4.2.3.1, 4.2.99.2), encoded by BCGMEX_1327 or MetaCyc_GJXR_1345_MONOMER. KEGG R01466.
- ATP + L-aspartate(1-) <=> 4-phosphonato-L-aspartic acid(2-) + ADP in the intracellular. ATP:L-aspartate 4-phosphotransferase (EC 2.7.2.4), encoded by BCGMEX_3770c or MetaCyc_GJXR_3815_MONOMER. KEGG R00480.
- 2-oxoglutarate + O-phospho-L-serine <=> 3-phospho-hydroxypyruvate + L-glutamate in the intracellular. 3-Phosphoserine:2-oxoglutarate aminotransferase (EC 2.6.1.52), encoded by BCGMEX_0907c or MetaCyc_GJXR_920_MONOMER. KEGG R04173.
- H2O + L-cystathionine dizwitterion <=> NH4(+) + 2-oxobutanoate + L-cysteine zwitterion in the intracellular. L-cystathionine cysteine-lyase (deaminating; 2-oxobutanoate-forming) (EC 4.4.1.1), encoded by MetaCyc_GJXR_2373_MONOMER. KEGG R01001.
- NH4(+) + hydrogen peroxide + methylglyoxal <=> ammonioacetone + H2O + dioxygen in the intracellular. aminoacetone:oxygen oxidoreductase(deaminating) (EC 1.4.3.21, 1.4.3.4), encoded by BCGMEX_3191. KEGG R02529.

Genes: BCGMEX_0501, BCGMEX_2234c, BCGMEX_2425c, BCGMEX_3239, BCGMEX_3332, BCGMEX_3901c, MetaCyc_GJXR_505_MONOMER, MetaCyc_GJXR_2454_MONOMER, MetaCyc_GJXR_3282_MONOMER, MetaCyc_GJXR_3375_MONOMER, MetaCyc_GJXR_3951_MONOMER, BCGMEX_2208c, BCGMEX_0749c, BCGMEX_3013c, MetaCyc_GJXR_757_MONOMER, MetaCyc_GJXR_3053_MONOMER, BCGMEX_1107, MetaCyc_GJXR_884_MONOMER, MetaCyc_GJXR_1124_MONOMER, MetaCyc_GJXR_1391_MONOMER, MetaCyc_GJXR_2373_MONOMER, BCGMEX_3770c, MetaCyc_GJXR_3815_MONOMER, BCGMEX_0907c, MetaCyc_GJXR_920_MONOMER, BCGMEX_3063c, MetaCyc_GJXR_523_MONOMER, MetaCyc_GJXR_3103_MONOMER, BCGMEX_0072c, BCGMEX_1125, BCGMEX_2214c, MetaCyc_GJXR_75_MONOMER, MetaCyc_GJXR_1142_MONOMER, BCGMEX_1583, MetaCyc_GJXR_74_MONOMER, MetaCyc_GJXR_1605_MONOMER, BCGMEX_1327, MetaCyc_GJXR_1345_MONOMER, BCGMEX_3769c, MetaCyc_GJXR_3814_MONOMER, BCGMEX_0071c, BCGMEX_1328, MetaCyc_GJXR_1346_MONOMER, BCGMEX_1848, BCGMEX_1326, MetaCyc_GJXR_1344_MONOMER, BCGMEX_3191, BCGMEX_0473, BCGMEX_0819c, BCGMEX_3365c, BCGMEX_0446c, MetaCyc_GJXR_450_MONOMER, BCGMEX_1622, BCGMEX_1623, MetaCyc_GJXR_1644_MONOMER, BCGMEX_1166c, BCGMEX_2126c, BCGMEX_2468, MetaCyc_GJXR_2292_MONOMER, MetaCyc_GJXR_2233_MONOMER

Subsystem: Glycine, serine and threonine metabolism